Path2Models BMID000000141754: Pentose and glucuronate interconversions
Organism: Aliivibrio salmonicida (strain LFI1238)
3 reactions and 3 genes.
The model assigns no subsystems; reactions are grouped by the KEGG pathway of their KEGG reaction, so a group may be only a fragment of its pathway. Arrows are two-way because the pipeline did not curate directions.

1. D-Ribulose-5-phosphate 3-epimerase, EC 5.1.3.1
   D-xylulose 5-phosphate(2-) <=> D-ribulose 5-phosphate(2-)  (intracellular)
   Genes: VSAL_I2726
   KEGG R01529

2. UTP:alpha-D-glucose-1-phosphate uridylyltransferase, EC 2.7.7.9
   H(+) + diphosphate(3-) + UDP-D-glucose(2-) <=> H(+) + UTP (3-) + alpha-D-glucose 1-phosphate(2-)  (intracellular)
   Genes: VSAL_I0448
   KEGG R00289

3. 2,5-dioxopentanoate:NADP+ 5-oxidoreductase, EC 1.2.1.-, 1.2.1.26, 1.2.1.3
   H2O + NADP(+) + 2,5-dioxopentanoate <=> 2 H(+) + 2-oxoglutarate + NADPH  (intracellular)
   Genes: VSAL_I0877
   KEGG R00264